# Cardiolipin Biosynthesis CL(10:0/12:0/i-14:0/i-17:0) (SMP0598667)

Organism: Rattus norvegicus
Category: Metabolite Pathway / Metabolic
Propagated by homology from SMP0176833

## Description
Cardiolipin (CL) is an important component of the inner mitochondrial membrane where it constitutes about 20% of the total lipid composition. It is essential for the optimal function of numerous enzymes that are involved in mitochondrial energy metabolism (Wikipedia). Cardiolipin biosynthesis occurs mainly in the mitochondria, but there also exists an alternative synthesis route for CDP-diacylglycerol that takes place in the endoplasmic reticulum. This second route may supplement this pathway. All membrane-localized enzymes are coloured dark green in the image. First, dihydroxyacetone phosphate (or glycerone phosphate) from glycolysis is used by the cytosolic enzyme glycerol-3-phosphate dehydrogenase [NAD(+)] to synthesize sn-glycerol 3-phosphate. Second, the mitochondrial outer membrane enzyme glycerol-3-phosphate acyltransferase esterifies an acyl-group to the sn-1 position of sn-glycerol 3-phosphate to form 1-acyl-sn-glycerol 3-phosphate (lysophosphatidic acid or LPA). Third, the enzyme 1-acyl-sn-glycerol-3-phosphate acyltransferase converts LPA into phosphatidic acid (PA or 1,2-diacyl-sn-glycerol 3-phosphate) by esterifying an acyl-group to the sn-2 position of the glycerol backbone. PA is then transferred to the inner mitochondrial membrane to continue cardiolipin synthesis. Fourth, magnesium-dependent phosphatidate cytidylyltransferase catalyzes the conversion of PA into CDP-diacylglycerol. Fifth, CDP-diacylglycerol--glycerol-3-phosphate 3-phosphatidyltransferase synthesizes phosphatidylglycerophosphate (PGP). Sixth, phosphatidylglycerophosphatase and protein-tyrosine phosphatase dephosphorylates PGP to form phosphatidylglycerol (PG). Last, cardiolipin synthase catalyzes the synthesis of cardiolipin by transferring a phosphatidyl group from a second CDP-diacylglycerol to PG. It requires a divalent metal cation cofactor.

## References
PMID 15057822, PMID 22673903, PMID 15489334, PMID 15632090